One subsystem of AGORA2 Salmonella enterica subsp enterica serovar Montevideo str 413180, a genome-scale metabolic model of Salmonella enterica subsp enterica serovar Montevideo str 413180, version 2.01: 9 reactions and 17 genes.

1. 1, 3-Diaminopropane:Oxygen Oxidoreductase (Deaminating)
   trimethylenediaminium + H2O + O2 -> beta-Aminopropion aldehyde + Hydrogen peroxide + Ammonium  (cytosol)
   Genes: WP_001094307.1

2. Beta-Aminopropion Aldehyde:NAD+ Oxidoreductase
   beta-Aminopropion aldehyde + H2O + NAD+ -> beta-alanine + 2 H+ + NADH  (cytosol)
   Genes: WP_001097675.1 or WP_000153505.1 or WP_000183988.1 or QX48_RS13120

3. beta-Alanyl-N(pai)-methyl-L-histidine hydrolase
   Anserine + H2O <-> 3-Methylhistidine + beta-alanine  (cytosol)
   Genes: WP_000444529.1

4. N-(D-1-carboxyethyl)-beta-alanine:NAD+ oxidoreductase(beta-alanine-forming)
   beta-Alanopine + H2O + NAD+ <-> beta-alanine + H+ + NADH + Pyruvate  (cytosol)
   Genes: WP_000624379.1 or QX48_RS21325

5. N-Acetyl-beta-alanine amidohydrolase
   H2O + N-Acetyl-beta-alanine <-> Acetate + beta-alanine  (cytosol)
   Genes: QX48_RS20475 or WP_000271186.1

6. Aminobutyraldehyde Dehydrogenase, EC 1.2.1.-, 1.2.1.19, 1.2.1.3
   4-Aminobutanal + H2O + NAD+ -> 4-Aminobutanoate + 2 H+ + NADH  (cytosol)
   Genes: (WP_000183988.1 or QX48_RS13120 or WP_000153505.1 or WP_001097675.1) or QX48_RS19245 or (WP_000799940.1 or QX48_RS06455 or WP_001289142.1)

7. 4-Aminobutyraldehyde:nad[c]+ oxidoreductase, EC 1.2.1.3
   4-Aminobutanal + H2O + NADP+ <-> 4-Aminobutanoate + 2 H+ + NADPH  (cytosol)
   Genes: WP_001097675.1 or WP_000153505.1 or QX48_RS13120 or WP_000183988.1

8. Aspartate 1-Decarboxylase, EC 4.1.1.11, 4.1.1.15
   L-aspartate + H+ -> beta-alanine + CO2  (cytosol)
   Genes: 858315.3.4298.peg

9. beta-Alanyl-CoA cmmonia-lyase
   beta-Alanyl-CoA <-> H+ + Ammonium + acryloyl-CoA(4-)  (cytosol)
   Genes: QX48_RS10170 or WP_001230036.1

Subsystem: Beta-alanine metabolism